Starch and sucrose metabolism in Propionibacterium acnes KPA171202
Subsystem of AGORA 1.03 Propionibacterium acnes KPA171202, a genome-scale metabolic model of Propionibacterium acnes KPA171202. It holds 17 reactions and 14 genes.

reaction | equation | compartment | EC | gene rule | PMID
BGLA: 1,4-beta-D-Glucan glucohydrolase | cellobiose + H2O => 2 D-glucose | cytosol | 3.2.1.21, 3.2.1.74 | ((g.580.peg.567)) or ((g.580.peg.138)) | -
G1PPT: D Glucose 1 phosphate D glucose 1 phosphate 6 phosphotransferase | 2 D-Glucose 1-phosphate + H+ <=> Alpha-D-Glucose 1,6-bisphosphate + D-glucose | cytosol | - | g.580.peg.1230 | -
MADGBG: beta-glucosidase (methyl-alpha-D-glucoside) | H2O + alpha-Methyl-D-glucoside <=> D-glucose + methanol | cytosol | - | g.580.peg.567 | -
MBDGBG: beta-glucosidase | H2O + beta-Methylglucoside <=> D-glucose + methanol | cytosol | - | g.580.peg.567 | -
MLTP4: Maltose phosphorylase | Maltose + phosphate <=> beta D-Glucose 1-phosphate + D-glucose | cytosol | - | (g.580.peg.219) and (g.580.peg.219) | -
TREGLUDR2: alpha,alpha-Trehalose:orthophosphate beta-D-glucosyltransferase | phosphate + Trehalose <=> beta D-Glucose 1-phosphate + D-glucose | cytosol | - | (g.580.peg.219) and (g.580.peg.219) | -
BGLAr: 1,4-beta-D-Glucan glucohydrolase, reversible | cellobiose + H2O <=> 2 beta D-glucose | cytosol | - | ((g.580.peg.567)) or ((g.580.peg.138)) | -
GLCP: glycogen phosphorylase | Glycogen + phosphate => D-Glucose 1-phosphate | cytosol | - | g.580.peg.2276 | -
G16BPSi: 3 phospho D glyceroyl phosphate alpha D glucose 1 phosphate 6 phosphotransferase | 3-Phospho-D-glyceroyl phosphate + D-Glucose 1-phosphate => 3-Phospho-D-glycerate + Alpha-D-Glucose 1,6-bisphosphate | cytosol | - | g.580.peg.2116 | -
TRE6PP: trehalose-phosphatase | H2O + alpha,alpha-Trehalose 6-phosphate => phosphate + Trehalose | cytosol | 3.1.3.12 | g.580.peg.2258 | -
MTI: maltose trehalose isomerase | Trehalose <=> Maltose | cytosol | 5.4.99.16 | g.580.peg.918 | -
AMALT1: Amylomaltase (maltotriose) | Maltose + maltotriose => D-glucose + Maltotetraose | cytosol | 2.4.1.25 | g.580.peg.66 | -
AMALT2: Amylomaltase (maltotetraose) | Maltose + Maltotetraose => D-glucose + maltopentaose | cytosol | 2.4.1.25 | g.580.peg.66 | -
AMALT3: Amylomaltase (maltopentaose) | Maltose + maltopentaose => D-glucose + Maltohexaose | cytosol | 2.4.1.25 | g.580.peg.66 | -
AMALT4: Amylomaltase (maltohexaose) | Maltose + Maltohexaose => D-glucose + maltoheptaose | cytosol | 2.4.1.25 | g.580.peg.66 | -
MALT: Alpha-Glucosidase | H2O + Maltose => 2 D-glucose | cytosol | 3.2.1.20 | ((g.580.peg.535 or g.580.peg.1867)) or ((g.580.peg.581 or g.580.peg.1958)) | -
TREH: Alpha, Alpha-Trehalase | H2O + Trehalose => 2 D-glucose | cytosol | 3.2.1.28 | g.580.peg.1278 | -